One subsystem of 1507806.50 (emmamglass/PATHGENN), a genome-scale metabolic model of Campylobacter fetus subsp. testudinum: 6 reactions and 6 genes.
The model file names no subsystems; reactions are grouped by the subsystem or pathway that their identifiers have in BiGG, VMH, KEGG or MetaCyc, so a group may be only a fragment of its pathway.
Gene identifiers with a prefix, such as hmo:HM1_1592, appear to be sequence matches in KEGG and can belong to other species.

1. Udp-N-Acetylmuramoyl-L-Alanyl-D-Glutamyl-L-Lysine:Alanyl-D-Alanine Ligase (Adp-Forming), EC 6.3.2.10
   UDP-N-acetylmuramoyl-L-alanyl-D-glutamyl-L-lysine + ATP + Ala-Ala ⇌ UDP-N-acetylmuramoyl-L-alanyl-D-glutamyl-L-lysyl-D-alanyl-D-alanine + ADP + Phosphate + H+  (cytosol)
   Genes: hmo:HM1_1592 or camp:CFT03427_0805 or net:Neut_0907

2. Undecaprenyl-diphosphate phosphohydrolase, EC 3.6.1.27
   Bactoprenyl diphosphate + H2O → Undecaprenylphosphate + Phosphate + 2 H+  (cytosol)
   Genes: camp:CFT03427_1212

3. Udpmurac(Oyl-L-Ala-D-Gamma-Glu-L-Lys-D-Ala-D-Ala):Undecaprenyl-Phosphate Phospho-N-Acetylmuramoyl-Pentapeptide-Transferase, EC 2.7.8.13
   UDPMurAc(oyl-L-Ala-D-gamma-Glu-L-Lys-D-Ala-D-Ala) + Undecaprenylphosphate ⇌ MurAc(oyl-L-Ala-D-gamma-Glu-L-Lys-D-Ala-D-Ala)-diphospho- undecaprenol + UMP  (cytosol)
   Genes: camp:CFT03427_1323

4. Udp-N-Acetylmuramoyl-L-Alanyl-Gamma-D-Glutamyl-Meso-2,6-Diaminopimeloyl-D-Alanyl-D-Alanine:Undecaprenyl-Phosphate Phospho-N-Acetylmuramoyl-Pentapeptide-Transferase, EC 2.7.8.13
   Undecaprenylphosphate + UDP-N-acetylmuramoyl-L-alanyl-D-glutamyl-6-carboxy-L-lysyl-D-alanyl- D-alanine ⇌ Undecaprenyl-diphospho-N-acetylmuramoyl-L-alanyl-D-glutamyl-meso-2-6-diaminopimeloyl-D-alanyl-D-alanine + UMP  (cytosol)
   Genes: camp:CFT03427_1323

5. Udp-N-Acetyl-D-Glucosamine:Undecaprenyl-Diphospho-N-Acetylmuramoyl-L-Alanyl-Gamma-D-Glutamyl-Meso-2,6-Diaminopimeloyl-D-Alanyl-D-Alanine 4-Beta-N-Acetylglucosaminlytransferase, EC 2.4.1.227
   Undecaprenyl-diphospho-N-acetylmuramoyl-L-alanyl-D-glutamyl-meso-2-6-diaminopimeloyl-D-alanyl-D-alanine + UDP-N-acetylglucosamine ⇌ Undecaprenyl-diphospho-N-acetylmuramoyl--N-acetylglucosamine-L-ala-D-glu-meso-2-6-diaminopimeloyl-D-ala-D-ala + UDP  (cytosol)
   Genes: camp:CFT03427_0842

6. Udp-N-Acetyl-D-Glucosamine:N-Acetyl-Alpha-D-Muramyl(Oyl-L-Ala-Gamma-D-Glu-L-Lys-D-Ala-D-Ala)-Diphosphoundecaprenol 4-Beta-N-Acetylglucosaminlytransferase, EC 2.4.1.227
   UDP-N-acetylglucosamine + MurAc(oyl-L-Ala-D-gamma-Glu-L-Lys-D-Ala-D-Ala)-diphospho- undecaprenol ⇌ Undecaprenyl-diphospho-N-acetylmuramoyl-(N-acetylglucosamine)-L-alanyl-gamma-D-glutamyl-L-lysyl-D-alanyl-D-alanine + UDP  (cytosol)
   Genes: camp:CFT03427_0842

Genes: hmo:HM1_1592, camp:CFT03427_0805, net:Neut_0907, camp:CFT03427_1212, camp:CFT03427_1323, camp:CFT03427_0842

Subsystem: Peptidoglycan biosynthesis